Cardiolipin Biosynthesis CL(18:4(6Z,9Z,12Z,15Z)/14:0/20:2(11Z,14Z)/20:2(11Z,14Z)) (SMP0218956)

Organism: Homo sapiens
Category: Metabolite Pathway / Metabolic

Summary:
Cardiolipin (CL) is an important component of the inner mitochondrial membrane where it constitutes about 20% of the total lipid composition. It is essential for the optimal function of numerous enzymes that are involved in mitochondrial energy metabolism (Wikipedia). Cardiolipin biosynthesis occurs mainly in the mitochondria, but there also exists an alternative synthesis route for CDP-diacylglycerol that takes place in the endoplasmic reticulum. This second route may supplement this pathway. All membrane-localized enzymes are coloured dark green in the image. First, dihydroxyacetone phosphate (or glycerone phosphate) from glycolysis is used by the cytosolic enzyme glycerol-3-phosphate dehydrogenase [NAD(+)] to synthesize sn-glycerol 3-phosphate. Second, the mitochondrial outer membrane enzyme glycerol-3-phosphate acyltransferase esterifies an acyl-group to the sn-1 position of sn-glycerol 3-phosphate to form 1-acyl-sn-glycerol 3-phosphate (lysophosphatidic acid or LPA). Third, the enzyme 1-acyl-sn-glycerol-3-phosphate acyltransferase converts LPA into phosphatidic acid (PA or 1,2-diacyl-sn-glycerol 3-phosphate) by esterifying an acyl-group to the sn-2 position of the glycerol backbone. PA is then transferred to the inner mitochondrial membrane to continue cardiolipin synthesis. Fourth, magnesium-dependent phosphatidate cytidylyltransferase catalyzes the conversion of PA into CDP-diacylglycerol. Fifth, CDP-diacylglycerol--glycerol-3-phosphate 3-phosphatidyltransferase synthesizes phosphatidylglycerophosphate (PGP). Sixth, phosphatidylglycerophosphatase and protein-tyrosine phosphatase dephosphorylates PGP to form phosphatidylglycerol (PG). Last, cardiolipin synthase catalyzes the synthesis of cardiolipin by transferring a phosphatidyl group from a second CDP-diacylglycerol to PG. It requires a divalent metal cation cofactor.

Proteins:
Glycerol-3-phosphate dehydrogenase [NAD(+)], cytoplasmic (GPD1, P21695); 1-Acyl-sn-glycerol-3-phosphate acyltransferase epsilon (AGPAT5, Q9NUQ2); Phosphatidate cytidylyltransferase 2 (CDS2, O95674); CDP-diacylglycerol--glycerol-3-phosphate 3-phosphatidyltransferase, mitochondrial (PGS1, Q32NB8); Phosphatidylglycerophosphatase and protein-tyrosine phosphatase 1 (PTPMT1, Q8WUK0); Cardiolipin synthase (CRLS1, Q9UJA2); Glycerol-3-phosphate acyltransferase

Genes in the diagram:
GPAM

Metabolites:
Coenzyme A; Cytidine monophosphate; Cytidine triphosphate; Dihydroxyacetone phosphate; Glycerol 3-phosphate; Hydrogen Ion; LysoPA(18:4(6Z,9Z,12Z,15Z)/0:0); NAD; NADH; PA(18:4(6Z,9Z,12Z,15Z)/14:0); PG(16:0/16:0); Phosphate; Pyrophosphate; Stearidonoyl-CoA; Tetradecanoyl-CoA ; Water

Reactions among these elements:
1. Dihydroxyacetone phosphate + NADH => Glycerol 3-phosphate + NAD; catalysed by Glycerol-3-phosphate dehydrogenase [NAD(+)], cytoplasmic (GPD1)
2. Stearidonoyl-CoA + Glycerol 3-phosphate => Coenzyme A + LysoPA(18:4(6Z,9Z,12Z,15Z)/0:0); catalysed by Glycerol-3-phosphate acyltransferase (GPAM)

References:
PMID 16678169, PMID 21173190, PMID 22409430, PMID 16460752, PMID 24549054, PMID 7772607, PMID 14702039, PMID 17974005